Pathway: Metabolic pathways - Lacticaseibacillus casei 12A (part 5 of 5)
KEGG pathway lcx01100
Organism: Lacticaseibacillus casei 12A (Prokaryotes > Bacteria > Bacilli > Lacticaseibacillus)
Genes are placed on KEGG's reference pathway by orthology. The organism may not use every step.

[Further reactions]
  D-Gal alpha 1->6D-Gal alpha 1->6D-Glucose <=> D-Galactose. D-Gal alpha 1->6D-Gal alpha 1->6D-Glucose + H2O <=> D-Galactose + Melibiose (R05549, EC 3.2.1.22). Catalysed by alpha-galactosidase: LCA12A_0191, LCA12A_2329.
  Raffinose <=> Stachyose. Stachyose + H2O <=> Raffinose + D-Galactose (R03634, EC 3.2.1.22). Catalysed by alpha-galactosidase: LCA12A_0191, LCA12A_2329.
  sn-Glycerol 3-phosphate <=> Glycerone phosphate. sn-Glycerol 3-phosphate + NAD+ <=> Glycerone phosphate + NADH + H+ (R00842, EC 1.1.1.94). Catalysed by glycerol-3-phosphate dehydrogenase (NAD(P)+): LCA12A_2235.
  sn-Glycerol 3-phosphate <=> Glycerone phosphate. sn-Glycerol 3-phosphate + NADP+ <=> Glycerone phosphate + NADPH + H+ (R00844, EC 1.1.1.94). Catalysed by glycerol-3-phosphate dehydrogenase (NAD(P)+): LCA12A_2235.
  sn-Glycerol 3-phosphate <=> Glycerone phosphate. sn-Glycerol 3-phosphate + Oxygen <=> Glycerone phosphate + Hydrogen peroxide (R00846, EC 1.1.3.21). Catalysed by alpha-glycerophosphate oxidase: LCA12A_1693.
  sn-Glycerol 3-phosphate <=> Glycerol. ATP + Glycerol <=> ADP + sn-Glycerol 3-phosphate (R00847, EC 2.7.1.30). Catalysed by glycerol kinase: LCA12A_0321, LCA12A_1694.
  sn-Glycerol 3-phosphate <=> 1-Acyl-sn-glycerol 3-phosphate. Acyl phosphate + sn-Glycerol 3-phosphate <=> 1-Acyl-sn-glycerol 3-phosphate + Orthophosphate (R12241, EC 2.3.1.275). Catalysed by acyl phosphate:glycerol-3-phosphate acyltransferase: LCA12A_1603.
  1,2-Diacyl-sn-glycerol <=> Phosphatidate. ATP + 1,2-Diacyl-sn-glycerol <=> ADP + Phosphatidate (R02240, EC 2.7.1.107). Catalysed by diacylglycerol kinase (ATP): LCA12A_2351.
  Diglucosyldiacylglycerol <=> Glycerophosphoglycoglycerolipid. Phosphatidylglycerol + Diglucosyldiacylglycerol <=> 1,2-Diacyl-sn-glycerol + Glycerophosphoglycoglycerolipid (R05081, EC 2.7.8.20). Catalysed by lipoteichoic acid synthase: LCA12A_0961.
  1,2-Diacyl-sn-glycerol <=> 1,2-Diacyl-3-alpha-D-glucosyl-sn-glycerol. UDP-glucose + 1,2-Diacyl-sn-glycerol <=> UDP + 1,2-Diacyl-3-alpha-D-glucosyl-sn-glycerol (R10850, EC 2.4.1.337). Catalysed by 1,2-diacylglycerol 3-alpha-glucosyltransferase: LCA12A_0003.
  alpha-Kojibiosyldiacylglycerol <=> Glycerophosphoglycoglycerolipid. Phosphatidylglycerol + alpha-Kojibiosyldiacylglycerol <=> 1,2-Diacyl-sn-glycerol + Glycerophosphoglycoglycerolipid (R10849, EC 2.7.8.20). Catalysed by lipoteichoic acid synthase: LCA12A_0961.
  N-Acetyl-D-glucosamine 6-phosphate <=> D-Glucosamine 6-phosphate. N-Acetyl-D-glucosamine 6-phosphate + H2O <=> D-Glucosamine 6-phosphate + Acetate (R02059, EC 3.5.1.25). Catalysed by N-acetylglucosamine-6-phosphate deacetylase: LCA12A_2139, LCA12A_2527.
  N-Acetyl-D-glucosamine 6-phosphate <=> N-Acetylmuramic acid 6-phosphate. (R)-Lactate + N-Acetyl-D-glucosamine 6-phosphate <=> N-Acetylmuramic acid 6-phosphate + H2O (R08555, EC 4.2.1.126). Catalysed by N-acetylmuramic acid 6-phosphate etherase: LCA12A_0470, LCA12A_1049.
  Lactosylceramide <=> Globotriaosylceramide. H2O + Globotriaosylceramide <=> D-Galactose + Lactosylceramide (R05961, EC 3.2.1.22). Catalysed by alpha-galactosidase: LCA12A_0191, LCA12A_2329.
  Globotriaosylceramide <=> Globoside. H2O + Globoside <=> N-Acetyl-D-galactosamine + Globotriaosylceramide (R05963, EC 3.2.1.52). Catalysed by hexosaminidase: LCA12A_2523.
  GM3 <=> GM2. GM2 + H2O <=> GM3 + N-Acetyl-D-galactosamine (R06004, EC 3.2.1.52). Catalysed by hexosaminidase: LCA12A_2523.
  5-Dehydro-4-deoxy-D-glucuronate <=> (4S)-4,6-Dihydroxy-2,5-dioxohexanoate (R04383, EC 5.3.1.17). Catalysed by 4-deoxy-L-threo-5-hexosulose-uronate ketol-isomerase: LCA12A_0362.
  CDP-diacylglycerol <=> Phosphatidylglycerophosphate. CDP-diacylglycerol + sn-Glycerol 3-phosphate <=> CMP + Phosphatidylglycerophosphate (R01801, EC 2.7.8.5). Catalysed by CDP-diacylglycerol---glycerol-3-phosphate 3-phosphatidyltransferase: LCA12A_2209.
  Cardiolipin <=> Phosphatidylglycerol. 2 Phosphatidylglycerol <=> Cardiolipin + Glycerol (R07390, EC 2.7.8.-). Catalysed by cardiolipin synthase A/B: LCA12A_1466, LCA12A_1658.
  D-Glucose 6-phosphate <=> D-Glucose. ATP + D-Glucose <=> ADP + D-Glucose 6-phosphate (R00299, EC 2.7.1.2). Catalysed by glucokinase: LCA12A_1224.
  D-Glucose 6-phosphate <=> D-Fructose 6-phosphate (R00771, EC 5.3.1.9). Catalysed by glucose-6-phosphate isomerase: LCA12A_0958.
  Lactosylceramide sulfate <=> Gangliotriaosylceramide-II3 sulfate. Gangliotriaosylceramide-II3 sulfate + H2O <=> Lactosylceramide sulfate + N-Acetyl-D-galactosamine (R12963, EC 3.2.1.52). Catalysed by hexosaminidase: LCA12A_2523.
  Cys-Gly <=> Glycine + L-Cysteine. Cys-Gly + H2O <=> L-Cysteine + Glycine (R00899, EC 3.4.11.2). Catalysed by aminopeptidase N: LCA12A_2472.
  Glutathione <=> R-S-Glutathione. RX + Glutathione <=> Halide + R-S-Glutathione (R03522, EC 2.5.1.18). Catalysed by glutathione S-transferase: LCA12A_1432.
  R-S-Cysteinylglycine <=> S-Substituted L-cysteine. R-S-Cysteinylglycine + H2O <=> S-Substituted L-cysteine + Glycine (R04951, EC 3.4.11.2). Catalysed by aminopeptidase N: LCA12A_2472.
  Glutathione disulfide <=> Glutathione. 2 Glutathione + NADP+ <=> Glutathione disulfide + NADPH + H+ (R00115, EC 1.8.1.7). Catalysed by glutathione reductase (NADPH): LCA12A_0295, LCA12A_0721.
  Glutathione disulfide <=> Glutathione. Hydrogen peroxide + 2 Glutathione <=> Glutathione disulfide + 2 H2O (R00274, EC 1.11.1.9). Catalysed by glutathione peroxidase: LCA12A_2182.
  L-Fuculose 1-phosphate <=> Glycerone phosphate. L-Fuculose 1-phosphate <=> Glycerone phosphate + (S)-Lactaldehyde (R02262, EC 4.1.2.17). Catalysed by L-fuculose-phosphate aldolase: LCA12A_0340.
  Peptide <=> L-Proline. Peptide + H2O <=> L-Proline + Peptide (R00135, EC 3.4.11.5). Catalysed by proline iminopeptidase: LCA12A_0274, LCA12A_1776, LCA12A_2110.
  4-Hydroxy-2-oxoglutarate <=> Glyoxylate. 4-Hydroxy-2-oxoglutarate <=> Pyruvate + Glyoxylate (R00470, EC 4.1.3.42). Catalysed by 2-dehydro-3-deoxyphosphogluconate aldolase / (4S)-4-hydroxy-2-oxoglutarate aldolase: LCA12A_0329, LCA12A_0364, LCA12A_0404, LCA12A_0991.
  L-Asparagine <=> L-Aspartate. L-Asparagine + H2O <=> L-Aspartate + Ammonia (R00485, EC 3.5.1.1). Catalysed by L-asparaginase: LCA12A_2025.
  L-Asparagine <=> L-Aspartate. ATP + L-Aspartate + L-Glutamine + H2O <=> AMP + Diphosphate + L-Asparagine + L-Glutamate (R00578, EC 6.3.5.4). Catalysed by asparagine synthase (glutamine-hydrolysing): LCA12A_0704.
  ITP <=> IDP. ATP + IDP <=> ADP + ITP (R00722, EC 2.7.4.6). Catalysed by nucleoside-diphosphate kinase: LCA12A_1774.
  Ethanol <=> Acetaldehyde. Ethanol + NAD+ <=> Acetaldehyde + NADH + H+ (R00754, EC 1.1.1.1). Catalysed by acetaldehyde dehydrogenase / alcohol dehydrogenase: LCA12A_0778.
  Maltose 6'-phosphate <=> D-Glucose 6-phosphate. H2O + Maltose 6'-phosphate <=> D-Glucose + D-Glucose 6-phosphate (R00838, EC 3.2.1.122). Catalysed by maltose-6'-phosphate glucosidase: LCA12A_0374.
  D-Sorbitol <=> D-Fructose. D-Sorbitol + NAD+ <=> D-Fructose + NADH + H+ (R00875, EC 1.1.1.14, 1.1.1.-). Catalysed by L-iditol 2-dehydrogenase: LCA12A_0453; galactitol 2-dehydrogenase / sorbitol dehydrogenase: LCA12A_0449.
  D-Ribose <=> D-Ribose 5-phosphate. ATP + D-Ribose <=> ADP + D-Ribose 5-phosphate (R01051, EC 2.7.1.15). Catalysed by ribokinase: LCA12A_2566.
  ADP-ribose <=> D-Ribose 5-phosphate. ADP-ribose + H2O <=> AMP + D-Ribose 5-phosphate (R01054, EC 3.6.1.13, 3.6.1.-). Catalysed by ADP-ribose diphosphatase: LCA12A_1489, LCA12A_1631.
  Butanal <=> Butanoyl-CoA. Butanal + CoA + NAD+ <=> Butanoyl-CoA + NADH + H+ (R01172, EC 1.2.1.10). Catalysed by acetaldehyde dehydrogenase / alcohol dehydrogenase: LCA12A_0778.
  Butanoylphosphate <=> Butanoyl-CoA. Butanoyl-CoA + Orthophosphate <=> CoA + Butanoylphosphate (R01174, EC 2.3.1.19). Catalysed by phosphate butyryltransferase: LCA12A_1642.
  Cob(I)alamin <=> Cobamide coenzyme. ATP + Cob(I)alamin <=> Triphosphate + Cobamide coenzyme (R01492, EC 2.5.1.17). Catalysed by cob(I)alamin adenosyltransferase: LCA12A_1804.
  Butanoylphosphate <=> Butanoic acid. ATP + Butanoic acid <=> ADP + Butanoylphosphate (R01688, EC 2.7.2.7). Catalysed by butyrate kinase: LCA12A_1641.
  D-Mannitol 1-phosphate <=> D-Fructose 6-phosphate. D-Mannitol 1-phosphate + NAD+ <=> D-Fructose 6-phosphate + NADH + H+ (R00758, EC 1.1.1.17). Catalysed by mannitol-1-phosphate 5-dehydrogenase: LCA12A_0594, LCA12A_2398.
  (S)-Lactaldehyde <=> (S)-Lactate. (S)-Lactaldehyde + NAD+ + H2O <=> (S)-Lactate + NADH + H+ (R01446, EC 1.2.1.22). Catalysed by lactaldehyde dehydrogenase / glycolaldehyde dehydrogenase: LCA12A_1925.
  Nicotinamide-beta-riboside <=> Nicotinamide. Nicotinamide-beta-riboside + Orthophosphate <=> Nicotinamide + alpha-D-Ribose 1-phosphate (R02294, EC 2.4.2.1). Catalysed by purine-nucleoside phosphorylase: LCA12A_2512.
  Nicotinamide D-ribonucleotide <=> NAD+. ATP + Nicotinamide D-ribonucleotide <=> Diphosphate + NAD+ (R00137, EC 2.7.7.18). Catalysed by nicotinate-nucleotide adenylyltransferase: LCA12A_0021.
  Deoxycytidine <=> Deoxyuridine. Deoxycytidine + H2O <=> Deoxyuridine + Ammonia (R02485, EC 3.5.4.5). Catalysed by cytidine deaminase: LCA12A_0847.
  Deoxyuridine <=> dUMP. ATP + Deoxyuridine <=> ADP + dUMP (R02099, EC 2.7.1.21). Catalysed by thymidine kinase: LCA12A_1370.
  Deoxyuridine <=> Uracil. Deoxyuridine + Orthophosphate <=> Uracil + 2-Deoxy-D-ribose 1-phosphate (R02484, EC 2.4.2.2, 2.4.2.1). Catalysed by pyrimidine-nucleoside phosphorylase: LCA12A_0739; purine-nucleoside phosphorylase: LCA12A_2512.
  Mannitol <=> D-Mannitol 1-phosphate. Protein N(pi)-phospho-L-histidine + Mannitol <=> Protein histidine + D-Mannitol 1-phosphate (R02704, EC 2.7.1.197). Catalysed by mannitol PTS system EIIA component: LCA12A_0595; mannitol PTS system EIICBA or EIICB component: LCA12A_0597, LCA12A_2397.
  beta-D-Fructose 6-phosphate <=> alpha-D-Glucose 6-phosphate. alpha-D-Glucose 6-phosphate <=> beta-D-Fructose 6-phosphate (R02740, EC 5.3.1.9). Catalysed by glucose-6-phosphate isomerase: LCA12A_0958.
  2-Deoxy-D-ribose 1-phosphate <=> 2-Deoxy-D-ribose 5-phosphate (R02749, EC 5.4.2.7). Catalysed by phosphopentomutase: LCA12A_2511.
  2-Deoxy-D-ribose 5-phosphate <=> D-Glyceraldehyde 3-phosphate. 2-Deoxy-D-ribose 5-phosphate <=> D-Glyceraldehyde 3-phosphate + Acetaldehyde (R01066, EC 4.1.2.4). Catalysed by deoxyribose-phosphate aldolase: LCA12A_0623, LCA12A_2510.
  2-Deoxy-D-ribose 5-phosphate <=> Deoxyribose. 2-Deoxy-D-ribose 5-phosphate + ADP <=> Deoxyribose + ATP (R02750, EC 2.7.1.15). Catalysed by ribokinase: LCA12A_2566.
  3-Oxoacyl-[acyl-carrier protein] <=> (3R)-3-Hydroxyacyl-[acyl-carrier protein]. (3R)-3-Hydroxyacyl-[acyl-carrier protein] + NADP+ <=> 3-Oxoacyl-[acyl-carrier protein] + NADPH + H+ (R02767, EC 1.1.1.100). Catalysed by 3-oxoacyl-[acyl-carrier protein] reductase: LCA12A_0170, LCA12A_2207, LCA12A_2669.
  (3R)-3-Hydroxyacyl-[acyl-carrier protein] <=> trans-2,3-Dehydroacyl-[acyl-carrier protein]. (3R)-3-Hydroxyacyl-[acyl-carrier protein] <=> trans-2,3-Dehydroacyl-[acyl-carrier protein] + H2O (R10208, EC 4.2.1.59). Catalysed by 3-hydroxyacyl-[acyl-carrier-protein] dehydratase: LCA12A_2666, LCA12A_2676.
  UDP-N-acetylmuramoyl-L-alanine <=> UDP-N-acetylmuramoyl-L-alanyl-D-glutamate. ATP + UDP-N-acetylmuramoyl-L-alanine + D-Glutamate <=> ADP + Orthophosphate + UDP-N-acetylmuramoyl-L-alanyl-D-glutamate (R02783, EC 6.3.2.9). Catalysed by UDP-N-acetylmuramoylalanine--D-glutamate ligase: LCA12A_1474.
  UDP-N-acetylmuramoyl-L-alanyl-gamma-D-glutamyl-L-lysine <=> UDPMurNAc(oyl-L-Ala-D-gamma-Glu-L-Lys-D-Ala-D-Ala). ATP + UDP-N-acetylmuramoyl-L-alanyl-gamma-D-glutamyl-L-lysine + D-Alanyl-D-alanine <=> ADP + Orthophosphate + UDPMurNAc(oyl-L-Ala-D-gamma-Glu-L-Lys-D-Ala-D-Ala) (R04573, EC 6.3.2.10). Catalysed by UDP-N-acetylmuramoyl-tripeptide--D-alanyl-D-alanine ligase: LCA12A_0234.
  UDPMurNAc(oyl-L-Ala-D-gamma-Glu-L-Lys-D-Ala-D-Ala) <=> MurAc(oyl-L-Ala-D-gamma-Glu-L-Lys-D-Ala-D-Ala)-diphospho-undecaprenol. UDPMurNAc(oyl-L-Ala-D-gamma-Glu-L-Lys-D-Ala-D-Ala) + di-trans,poly-cis-Undecaprenyl phosphate <=> UMP + MurAc(oyl-L-Ala-D-gamma-Glu-L-Lys-D-Ala-D-Ala)-diphospho-undecaprenol (R05629, EC 2.7.8.13). Catalysed by phospho-N-acetylmuramoyl-pentapeptide-transferase: LCA12A_1473.
  MurAc(oyl-L-Ala-D-gamma-Glu-L-Lys-D-Ala-D-Ala)-diphospho-undecaprenol <=> Undecaprenyl-diphospho-N-acetylmuramoyl-(N-acetylglucosamine)-L-alanyl-gamma-D-glutamyl-L-lysyl-D-alanyl-D-alanine. MurAc(oyl-L-Ala-D-gamma-Glu-L-Lys-D-Ala-D-Ala)-diphospho-undecaprenol + UDP-N-acetyl-alpha-D-glucosamine <=> Undecaprenyl-diphospho-N-acetylmuramoyl-(N-acetylglucosamine)-L-alanyl-gamma-D-glutamyl-L-lysyl-D-alanyl-D-alanine + UDP (R05662, EC 2.4.1.227). Catalysed by UDP-N-acetylglucosamine--N-acetylmuramyl-(pentapeptide) pyrophosphoryl-undecaprenol N-acetylglucosamine transferase: LCA12A_1475.
  Undecaprenyl-diphospho-N-acetylmuramoyl-(N-acetylglucosamine)-L-alanyl-gamma-D-glutamyl-L-lysyl-D-alanyl-D-alanine <=> Undecaprenyl-diphospho-N-acetylmuramoyl-(N-acetylglucosamine)-L-alanyl-D-isoglutaminyl-L-lysyl-D-alanyl-D-alanine. ATP + Undecaprenyl-diphospho-N-acetylmuramoyl-(N-acetylglucosamine)-L-alanyl-gamma-D-glutamyl-L-lysyl-D-alanyl-D-alanine + Ammonia <=> ADP + Orthophosphate + Undecaprenyl-diphospho-N-acetylmuramoyl-(N-acetylglucosamine)-L-alanyl-D-isoglutaminyl-L-lysyl-D-alanyl-D-alanine (R05030, EC 6.3.5.13). Catalysed by lipid II isoglutaminyl synthase (glutamine-hydrolysing): LCA12A_1150; lipid II isoglutaminyl synthase (glutamine-hydrolysing): LCA12A_1368.
  Pantetheine <=> Pantetheine 4'-phosphate. ATP + Pantetheine <=> ADP + Pantetheine 4'-phosphate (R02971, EC 2.7.1.33). Catalysed by type I pantothenate kinase: LCA12A_2102.
  3-Mercaptolactate <=> Mercaptopyruvate. 3-Mercaptolactate + NAD+ <=> Mercaptopyruvate + NADH + H+ (R03104, EC 1.1.1.27). Catalysed by L-lactate dehydrogenase: LCA12A_0221, LCA12A_0277, LCA12A_2631.
  UDP-N-acetylmuramoyl-L-alanine <=> UDP-N-acetylmuramate. ATP + UDP-N-acetylmuramate + L-Alanine <=> ADP + Orthophosphate + UDP-N-acetylmuramoyl-L-alanine (R03193, EC 6.3.2.8). Catalysed by UDP-N-acetylmuramate--alanine ligase: LCA12A_0044.
  2-Carboxy-2,5-dihydro-5-oxofuran-2-acetate <=> 2-Oxo-2,3-dihydrofuran-5-acetate. 2-Carboxy-2,5-dihydro-5-oxofuran-2-acetate <=> 2-Oxo-2,3-dihydrofuran-5-acetate + CO2 (R03470, EC 4.1.1.44). Catalysed by 4-carboxymuconolactone decarboxylase: LCA12A_1429.
  2',3'-Cyclic AMP <=> 3'-AMP. 2',3'-Cyclic AMP + H2O <=> 3'-AMP (R03537, EC 3.1.4.16). Catalysed by 2',3'-cyclic-nucleotide 2'-phosphodiesterase / 3'-nucleotidase: LCA12A_1550.
  3'-AMP <=> Adenosine. 3'-AMP + H2O <=> Adenosine + Orthophosphate (R01562, EC 3.1.3.6). Catalysed by 2',3'-cyclic-nucleotide 2'-phosphodiesterase / 3'-nucleotidase: LCA12A_1550.
  2',3'-Cyclic UMP <=> 3'-UMP. 2',3'-Cyclic UMP + H2O <=> 3'-UMP (R03538, EC 3.1.4.16). Catalysed by 2',3'-cyclic-nucleotide 2'-phosphodiesterase / 3'-nucleotidase: LCA12A_1550.
  3'-UMP <=> Uridine. 3'-UMP + H2O <=> Uridine + Orthophosphate (R01877, EC 3.1.3.6). Catalysed by 2',3'-cyclic-nucleotide 2'-phosphodiesterase / 3'-nucleotidase: LCA12A_1550.
  Carbamate <=> Carbamoyl phosphate. ATP + Carbamate <=> ADP + Carbamoyl phosphate (R01395, EC 6.3.5.5). Catalysed by carbamoyl-phosphate synthase large subunit: LCA12A_1646; carbamoyl-phosphate synthase small subunit: LCA12A_1647.
  L-Selenocysteine <=> L-Alanine + Hydrogen selenide. L-Selenocysteine + Reduced acceptor <=> Hydrogen selenide + L-Alanine + Acceptor (R03599, EC 4.4.1.16). Catalysed by cysteine desulfurase / selenocysteine lyase: LCA12A_1398.
  Selenophosphoric acid <=> L-Selenocysteinyl-tRNA(Sec). L-Seryl-tRNA(Sec) + Selenophosphoric acid <=> L-Selenocysteinyl-tRNA(Sec) + Orthophosphate (R08219, EC 2.9.1.1). Catalysed by L-seryl-tRNA(Ser) seleniumtransferase: LCA12A_0407.
  Phylloquinone <=> Phylloquinol. Phylloquinone + NADH + H+ <=> Phylloquinol + NAD+ (R03816, EC 1.6.5.2). Catalysed by NAD(P)H dehydrogenase (quinone): LCA12A_0877.
  Glutaminyl-tRNA <=> L-Glutamyl-tRNA(Gln). Glutaminyl-tRNA + L-Glutamate + Orthophosphate + ADP <=> L-Glutamyl-tRNA(Gln) + L-Glutamine + ATP + H2O (R03905, EC 6.3.5.7). Catalysed by aspartyl-tRNA(Asn)/glutamyl-tRNA(Gln) amidotransferase subunit A: LCA12A_2349; aspartyl-tRNA(Asn)/glutamyl-tRNA(Gln) amidotransferase subunit B: LCA12A_2350; aspartyl-tRNA(Asn)/glutamyl-tRNA(Gln) amidotransferase subunit C: LCA12A_2348.
  L-Glutamyl-tRNA(Gln) <=> L-Glutamate. ATP + L-Glutamate + tRNA(Gln) <=> AMP + Diphosphate + L-Glutamyl-tRNA(Gln) (R03651, EC 6.1.1.24). Catalysed by nondiscriminating glutamyl-tRNA synthetase: LCA12A_1836.
  2',3'-Cyclic CMP <=> 3'-CMP. 2',3'-Cyclic CMP + H2O <=> 3'-CMP (R03929, EC 3.1.4.16). Catalysed by 2',3'-cyclic-nucleotide 2'-phosphodiesterase / 3'-nucleotidase: LCA12A_1550.
  3'-CMP <=> Cytidine. 3'-CMP + H2O <=> Cytidine + Orthophosphate (R02370, EC 3.1.3.6). Catalysed by 2',3'-cyclic-nucleotide 2'-phosphodiesterase / 3'-nucleotidase: LCA12A_1550.
  Globoside <=> alpha-D-Galactosyl-(1->4)-beta-D-galactosyl-(1->4)-beta-D-glucosyl-(1<->1)-ceramide. alpha-D-Galactosyl-(1->4)-beta-D-galactosyl-(1->4)-beta-D-glucosyl-(1<->1)-ceramide + N-Acetyl-D-galactosamine <=> Globoside + H2O (R04184, EC 3.2.1.52). Catalysed by hexosaminidase: LCA12A_2523.
  alpha-D-Galactosyl-(1->4)-beta-D-galactosyl-(1->4)-beta-D-glucosyl-(1<->1)-ceramide <=> Lactosylceramide. alpha-D-Galactosyl-(1->4)-beta-D-galactosyl-(1->4)-beta-D-glucosyl-(1<->1)-ceramide + H2O <=> D-Galactose + Lactosylceramide (R03618, EC 3.2.1.22). Catalysed by alpha-galactosidase: LCA12A_0191, LCA12A_2329.
  N-Acetyl-D-galactosaminyl-(N-acetylneuraminyl)-D-galactosyl-D-glucosylceramide <=> GM3. N-Acetyl-D-galactosaminyl-(N-acetylneuraminyl)-D-galactosyl-D-glucosylceramide + H2O <=> GM3 + N-Acetyl-D-galactosamine (R04586, EC 3.2.1.52). Catalysed by hexosaminidase: LCA12A_2523.
  L-Selenocystathionine <=> Selenohomocysteine. L-Selenocystathionine + H2O <=> Selenohomocysteine + Ammonia + Pyruvate (R04941, EC 4.4.1.13). Catalysed by cysteine-S-conjugate beta-lyase: LCA12A_2484; cysteine-S-conjugate beta-lyase: LCA12A_2183, LCA12A_2540.
  Selenohomocysteine <=> L-Selenomethionine. Selenohomocysteine + 5-Methyltetrahydropteroyltri-L-glutamate <=> L-Selenomethionine + Tetrahydropteroyltri-L-glutamate (R09365, EC 2.1.1.14). Catalysed by 5-methyltetrahydropteroyltriglutamate--homocysteine methyltransferase: LCA12A_2622.
  L-Selenomethionine <=> Selenomethionyl-tRNA(Met). ATP + L-Selenomethionine + tRNA(Met) <=> AMP + Diphosphate + Selenomethionyl-tRNA(Met) (R04773, EC 6.1.1.10). Catalysed by methionyl-tRNA synthetase: LCA12A_0273.
  GA2 <=> Lactosylceramide. GA2 + H2O <=> Lactosylceramide + N-Acetyl-D-galactosamine (R03492, EC 3.2.1.52). Catalysed by hexosaminidase: LCA12A_2523.
  2',3'-Cyclic GMP <=> Guanosine 3'-phosphate. 2',3'-Cyclic GMP + H2O <=> Guanosine 3'-phosphate (R05135, EC 3.1.4.16). Catalysed by 2',3'-cyclic-nucleotide 2'-phosphodiesterase / 3'-nucleotidase: LCA12A_1550.
  Guanosine 3'-phosphate <=> Guanosine. Guanosine 3'-phosphate + H2O <=> Guanosine + Orthophosphate (R02148, EC 3.1.3.6). Catalysed by 2',3'-cyclic-nucleotide 2'-phosphodiesterase / 3'-nucleotidase: LCA12A_1550.
  trans-3-Chloroallyl aldehyde <=> trans-3-Chloro-2-propene-1-ol. trans-3-Chloro-2-propene-1-ol + NAD+ <=> trans-3-Chloroallyl aldehyde + NADH + H+ (R05233, EC 1.1.1.1). Catalysed by acetaldehyde dehydrogenase / alcohol dehydrogenase: LCA12A_0778.
  cis-3-Chloroallyl aldehyde <=> cis-3-Chloro-2-propene-1-ol. cis-3-Chloro-2-propene-1-ol + NAD+ <=> cis-3-Chloroallyl aldehyde + NADH + H+ (R05234, EC 1.1.1.1). Catalysed by acetaldehyde dehydrogenase / alcohol dehydrogenase: LCA12A_0778.
  Chloroacetic acid <=> Glycolate. Chloroacetic acid + H2O <=> Glycolate + Hydrochloric acid (R05287, EC 3.8.1.2). Catalysed by 2-haloacid dehalogenase: LCA12A_0650.
  4-Chlorocatechol <=> 5-Chloro-2-hydroxymuconic semialdehyde. 4-Chlorocatechol + Oxygen <=> 5-Chloro-2-hydroxymuconic semialdehyde (R05406, EC 1.13.11.2). Catalysed by catechol 2,3-dioxygenase: LCA12A_1366.
  D-Sorbitol <=> Sorbitol 6-phosphate. Protein N(pi)-phospho-L-histidine + D-Sorbitol <=> Protein histidine + Sorbitol 6-phosphate (R05820, EC 2.7.1.198). Catalysed by glucitol/sorbitol PTS system EIIA component: LCA12A_0416, LCA12A_2197; glucitol/sorbitol PTS system EIIB component: LCA12A_0417; glucitol/sorbitol PTS system EIIC component: LCA12A_0418.
  Sorbitol 6-phosphate <=> D-Fructose 6-phosphate. Sorbitol 6-phosphate + NAD+ <=> D-Fructose 6-phosphate + NADH + H+ (R07133, EC 1.1.1.140). Catalysed by sorbitol-6-phosphate 2-dehydrogenase: LCA12A_0421, LCA12A_2534.
  (R)-Lipoate <=> Lipoyl-AMP. ATP + (R)-Lipoate <=> Diphosphate + Lipoyl-AMP (R07770, EC 6.3.1.20). Catalysed by lipoate---protein ligase: LCA12A_1666.
  N-Acetyl-D-galactosamine <=> N-Acetyl-D-galactosamine 6-phosphate. N-Acetyl-D-galactosamine + Protein N(pi)-phospho-L-histidine <=> N-Acetyl-D-galactosamine 6-phosphate + Protein histidine (R08366, EC 2.7.1.-). Catalysed by N-acetylgalactosamine PTS system EIIA component: LCA12A_0355, LCA12A_2386; N-acetylgalactosamine PTS system EIIB component: LCA12A_0358; N-acetylgalactosamine PTS system EIIC component: LCA12A_0357; N-acetylgalactosamine PTS system EIID component: LCA12A_0356.
  D-Galactosamine <=> D-Galactosamine 6-phosphate. D-Galactosamine + Protein N(pi)-phospho-L-histidine <=> D-Galactosamine 6-phosphate + Protein histidine (R08367, EC 2.7.1.-). Catalysed by N-acetylgalactosamine PTS system EIIA component: LCA12A_0355, LCA12A_2386.
  1D-chiro-Inositol <=> 1-Keto-D-chiro-inositol. 1D-chiro-Inositol + NAD+ <=> 1-Keto-D-chiro-inositol + NADH + H+ (R09951, EC 1.1.1.369). Catalysed by myo-inositol 2-dehydrogenase / D-chiro-inositol 1-dehydrogenase: LCA12A_1175, LCA12A_1176.
  Linamarin <=> Acetone cyanohydrin. Linamarin + H2O <=> Acetone cyanohydrin + beta-D-Glucose (R10040, EC 3.2.1.21). Catalysed by beta-glucosidase: LCA12A_1728.
  (S)-2-Aminobutanoate <=> 2-Oxobutanoate. (S)-2-Aminobutanoate + 2-Oxoglutarate <=> 2-Oxobutanoate + L-Glutamate (R10991, EC 2.6.1.42). Catalysed by branched-chain amino acid aminotransferase: LCA12A_1674.
  (S)-2-Aminobutanoate <=> gamma-L-Glutamyl-L-2-aminobutyrate. ATP + L-Glutamate + (S)-2-Aminobutanoate <=> ADP + Orthophosphate + gamma-L-Glutamyl-L-2-aminobutyrate (R10993, EC 6.3.2.2). Catalysed by glutamate---cysteine ligase: LCA12A_1409.
  (R)-Lipoate <=> Enzyme N6-(lipoyl)lysine. ATP + (R)-Lipoate + [Lipoyl-carrier protein]-L-lysine <=> Protein N6-(lipoyl)lysine + AMP + Diphosphate (R11143, EC 6.3.1.20). Catalysed by lipoate---protein ligase: LCA12A_1666.
  Isomaltose <=> D-Glucose. Isomaltose + H2O <=> alpha-D-Glucose + D-Glucose (R01718, EC 3.2.1.10). Catalysed by oligo-1,6-glucosidase: LCA12A_0347, LCA12A_2422.
  Acyl-[acyl-carrier protein] <=> Acyl phosphate. Acyl-[acyl-carrier protein] + Orthophosphate <=> Acyl phosphate + Acyl-carrier protein (R12240, EC 2.3.1.274). Catalysed by phosphate acyltransferase: LCA12A_1268.
  (R)-Lipoate <=> Lipoylprotein. ATP + (R)-Lipoate + Glycine cleavage system H <=> Lipoylprotein + AMP + Diphosphate (R12433, EC 6.3.1.20). Catalysed by lipoate---protein ligase: LCA12A_1666.
  Dihydrolipoate <=> Dihydrolipoyl-AMP. ATP + Dihydrolipoate <=> Dihydrolipoyl-AMP + Diphosphate (R12434). Catalysed by lipoate---protein ligase: LCA12A_1666.
  Daidzin <=> Daidzein. Daidzin + H2O <=> Daidzein + beta-D-Glucose (R13051, EC 3.2.1.21). Catalysed by beta-glucosidase: LCA12A_1728.
  Acyl-[acyl-carrier protein] + Malonyl-[acyl-carrier protein] <=> 3-Oxoacyl-[acyl-carrier protein] + CO2 + Acyl-carrier protein (R02768, EC 2.3.1.179). Catalysed by 3-oxoacyl-[acyl-carrier-protein] synthase II: LCA12A_2668.

[Other genes on the map]
  LCA12A_1058: cation transport ATPase [K01535; EC 7.1.2.1]
  LCA12A_1941: cadmium/manganese-transporting P-type ATPase [K01535; EC 7.1.2.1]
  LCA12A_1376: ATP synthase A chain [K02108]
  LCA12A_1378: ATP synthase B chain [K02109]
  LCA12A_1377: ATP synthase C chain [K02110]
  LCA12A_1380: ATP synthase alpha chain [K02111; EC 7.1.2.2, 7.2.2.1]
  LCA12A_1382: ATP synthase beta chain [K02112; EC 7.1.2.2, 7.2.2.1]
  LCA12A_1379: ATP synthase delta chain [K02113]
  LCA12A_1383: ATP synthase epsilon chain [K02114]
  LCA12A_1381: ATP synthase gamma chain [K02115]
  LCA12A_0598: glucosamine-6-phosphate deaminase [K02564; EC 3.5.99.6]
  LCA12A_0810: multimodular transpeptidase-transglycosylase [K03693]
  LCA12A_1817: NADH dehydrogenase [K03885; EC 1.6.5.9]
  LCA12A_0819: multimodular transpeptidase-transglycosylase / penicillin-binding protein 1A/1B (PBP1) [K05366; EC 2.4.99.28, 3.4.16.4]
  LCA12A_1163: D-alanyl-D-alanine carboxypeptidase [K07258; EC 3.4.16.4]
  LCA12A_1472: peptidoglycan synthetase [K08724]
  LCA12A_0058: multimodular transpeptidase-transglycosylase [K12555; EC 2.4.99.28, 3.4.16.4]
  LCA12A_1221: cell division protein FtsI/penicillin-binding protein 2 [K21465]

[Modules complete in this genome]
  Cysteine biosynthesis, serine => cysteine (M00021)
  C10-C20 isoprenoid biosynthesis, bacteria (M00364)
  Histidine biosynthesis, PRPP => histidine (M00026)
  De novo purine biosynthesis, PRPP + glutamine => IMP (M00048)
  Adenine ribonucleotide biosynthesis, IMP => ADP,ATP (M00049)
  Guanine ribonucleotide biosynthesis, IMP => GDP,GTP (M00050)
  Pyrimidine ribonucleotide biosynthesis, UMP => UDP/UTP,CDP/CTP (M00052)
  Deoxyribonucleotide biosynthesis, ADP/GDP/CDP/UDP => dATP/dGTP/dCTP/dUTP (M00053)
  C1-unit interconversion, prokaryotes (M00140)
  Formaldehyde assimilation, ribulose monophosphate pathway (M00345)
  Glycolysis, core module involving three-carbon compounds (M00002)
  Gluconeogenesis, oxaloacetate => fructose-6P (M00003)
  PRPP biosynthesis, ribose-5P => PRPP (M00005)
  Pentose phosphate pathway, oxidative phase, glucose-6P => ribulose-5P (M00006)
  Glycolysis (Embden-Meyerhof pathway), glucose => pyruvate (M00001)
  Lysine biosynthesis, acetyl-DAP pathway, aspartate => lysine (M00525)
  Proline biosynthesis, glutamate => proline (M00015)
  Threonine biosynthesis, aspartate => homoserine => threonine (M00018)
  Coenzyme A biosynthesis, pantothenate => CoA (M00120)
  UDP-Glc biosynthesis, Glc => UDP-Glc (M00549)
  Ascorbate degradation, ascorbate => D-xylulose-5P (M00550)
  Galactose degradation, Leloir pathway, galactose => alpha-D-glucose-1P (M00632)
  UDP-Gal biosynthesis, Gal => UDP-Gal (M00554)
  F-type ATPase, prokaryotes and chloroplasts (M00157)
  Phosphate acetyltransferase-acetate kinase pathway, acetyl-CoA => acetate (M00579)
  Pentose phosphate pathway, archaea, fructose-6P => ribose-5P (M00580)
  Fatty acid biosynthesis, initiation (M00082)
  Fatty acid biosynthesis, elongation (M00083)
  Pyruvate oxidation, pyruvate => acetyl-CoA (M00307)
  Glycogen biosynthesis, glucose-1P => glycogen/starch (M00854)
  Pyrimidine deoxyribonucleotide biosynthesis, UDP => dTTP (M00938)
  UDP-GlcNAc biosynthesis, prokaryotes, Fru-6P => UDP-GlcNAc (M00909)
  Thiamine salvage pathway, HMP/HET => TMP (M00899)
  UDP-MurNAc biosynthesis, Fru-6P => UDP-MurNAc (M00995)
  UDP-Galf biosynthesis, UDP-Glc => UDP-Galf (M01004)

[Related pathways]
  Glycolysis / Gluconeogenesis; Citrate cycle (TCA cycle); Pentose phosphate pathway; Pentose and glucuronate interconversions; Fructose and mannose metabolism; Galactose metabolism; Ascorbate and aldarate metabolism; Fatty acid biosynthesis; Fatty acid degradation; Ubiquinone and other terpenoid-quinone biosynthesis; Oxidative phosphorylation; Arginine biosynthesis; Purine metabolism; Pyrimidine metabolism; Alanine, aspartate and glutamate metabolism; Glycine, serine and threonine metabolism; Monobactam biosynthesis; Cysteine and methionine metabolism; Valine, leucine and isoleucine degradation; Valine, leucine and isoleucine biosynthesis; Lysine biosynthesis; Lysine degradation; Arginine and proline metabolism; Carbapenem biosynthesis; Histidine metabolism; Tyrosine metabolism; Phenylalanine metabolism; Chlorocyclohexane and chlorobenzene degradation; Benzoate degradation; Tryptophan metabolism; Phenylalanine, tyrosine and tryptophan biosynthesis; Taurine and hypotaurine metabolism; Selenocompound metabolism; Cyanoamino acid metabolism; D-Amino acid metabolism; Glutathione metabolism; Starch and sucrose metabolism; Other glycan degradation; Amino sugar and nucleotide sugar metabolism; Streptomycin biosynthesis; O-Antigen nucleotide sugar biosynthesis; Peptidoglycan biosynthesis; Teichoic acid biosynthesis; Glycerolipid metabolism; Inositol phosphate metabolism; Glycerophospholipid metabolism; Sphingolipid metabolism; Pyruvate metabolism; Xylene degradation; Chloroalkane and chloroalkene degradation; Naphthalene degradation; Aminobenzoate degradation; Glyoxylate and dicarboxylate metabolism; Propanoate metabolism; Styrene degradation; Butanoate metabolism; C5-Branched dibasic acid metabolism; One carbon pool by folate; Methane metabolism; Carbon fixation by Calvin cycle; Other carbon fixation pathways; Thiamine metabolism; Riboflavin metabolism; Vitamin B6 metabolism; Nicotinate and nicotinamide metabolism; Pantothenate and CoA biosynthesis; Biotin metabolism; Lipoic acid metabolism; Folate biosynthesis; Porphyrin metabolism; Terpenoid backbone biosynthesis; Nitrogen metabolism; Sulfur metabolism; Degradation of flavonoids; Biosynthesis of various plant secondary metabolites
